One subsystem of SRR9222242.asm1 (Gibbons-Lab/2021_microbiome_course_data), a genome-scale metabolic model of an organism or community that the file does not name: 3 reactions.
The model file names no subsystems; reactions are grouped by the subsystem or pathway that their identifiers have in BiGG, VMH, KEGG or MetaCyc, so a group may be only a fragment of its pathway.

1. Benzoylsuccinyl-CoA thiolase
   CoA + 4 H+ + O-Succinylbenzoyl-CoA ⇌ Benzoyl-CoA + Succinyl-CoA  (cytosol)

2. Benzaldehyde dehydrogenase, EC 1.2.1.28, 1.2.1.29
   Benzaldehyde + H2O + NAD+ ⇌ Benzoate + 2 H+ + NADH  (cytosol)

3. Benzoate CoA ligase, EC 6.2.1.25
   ATP + Benzoate + CoA + 4 H+ → AMP + Benzoyl-CoA + Diphosphate  (cytosol)

Subsystem: Aromatic Compound degradation